One subsystem of BC02_66 (blhansen/GEM_method_review), a genome-scale metabolic model of an organism or community that the file does not name: 14 reactions and 8 genes.
The model file names no subsystems; reactions are grouped by the subsystem or pathway that their identifiers have in BiGG, VMH, KEGG or MetaCyc, so a group may be only a fragment of its pathway.

reaction | equation | compartment | EC | gene rule | PMID
aldo-keto reductase family 1, member C4 (chlordecone reductase; 3-alpha hydroxysteroid dehydrogenase, type I; dihydrodiol dehydrogenase 4) | H+ + NADH(2-) + 7alpha-hydroxy-5beta-cholestan-3-one -> NAD(1-) + 5beta-cholestane-3alpha,7alpha-diol | cytoplasm | 1.1.1.50 | HGNC:387 | -
aldo-keto reductase family 1, member D1 (delta 4-3-ketosteroid-5-beta-reductase) | H+ + NADPH(4-) + 7alpha,12alpha-dihydroxycholest-4-en-3-one -> NADP(3-) + 7alpha,12alpha-dihydroxy-5beta-cholestan-3-one | cytoplasm | 1.3.99.6 | HGNC:388 | -
aldo-keto reductase family 1, member C4 (chlordecone reductase; 3-alpha hydroxysteroid dehydrogenase, type I; dihydrodiol dehydrogenase 4) | H+ + NADH(2-) + 7alpha,12alpha-dihydroxy-5beta-cholestan-3-one -> NAD(1-) + 5beta-cholestane-3alpha,7alpha,12alpha-triol | cytoplasm | 1.1.1.50 | HGNC:387 | -
alpha-methylacyl-CoA racemase (reductase) | 3alpha,7alpha-dihydroxy-5beta-cholestan-26-oyl-CoA + 0.5 dioxygen -> 3alpha,7alpha-dihydroxy-5beta-cholest-24-enoyl-CoA + H2O | peroxisome | - | HGNC:451 | -
hydroxysteroid (17-beta) dehydrogenase 4 | 3alpha,7alpha-dihydroxy-5beta-cholest-24-enoyl-CoA + H2O + NADP(3-) -> 3alpha,7alpha-dihydroxy-24-oxo-5beta-cholestan-26-oyl-CoA + H+ + NADPH(4-) | peroxisome | - | HGNC:5213 | -
peroxisomal thiolase 2 | coenzyme A(4-) + 3alpha,7alpha-dihydroxy-24-oxo-5beta-cholestan-26-oyl-CoA -> chenodeoxycholoyl-CoA + propionyl-CoA(4-) | peroxisome | - | HGNC:10606 | -
hydroxysteroid (17-beta) dehydrogenase 4 | 3alpha,7alpha,12alpha-trihydroxy-5beta-cholest-24-en-26-oyl-CoA + H+ + NADPH(4-) + dioxygen -> 3alpha,7alpha,12alpha-trihydroxy-24-oxo-5beta-cholestan-26-oyl-CoA(4-) + H2O + NADP(3-) | peroxisome | - | HGNC:5213 | -
peroxisomal thiolase 2 | 3alpha,7alpha,12alpha-trihydroxy-24-oxo-5beta-cholestan-26-oyl-CoA(4-) + coenzyme A(4-) -> choloyl-CoA(4-) + propionyl-CoA(4-) | peroxisome | 2.3.1.176 | HGNC:10606 | -
sterol 12-alpha-hydroxylase (nadh) | H+ + NADH(2-) + dioxygen + 7alpha-hydroxycholest-4-en-3-one -> H2O + NAD(1-) + 7alpha,12alpha-dihydroxycholest-4-en-3-one | endoplasmic reticulum | - | HGNC:2653 | -
Very-long-chain-fatty-acid-CoA ligase | ATP(4-) + coenzyme A(4-) + 3alpha,7alpha,12alpha-trihydroxy-5beta-cholestan-26-oic acid -> AMP(2-) + (25R)-3alpha,7alpha,12alpha-trihydroxy-5beta-cholestan-26-oyl-CoA(4-) + diphosphate(3-) | peroxisome | 6.2.1.7 | HGNC:10996 | -
5-beta-cholestane-3-alpha,7-alpha,12-alpha-triol 27-hydroxylase | H+ + NADPH(4-) + dioxygen + 5beta-cholestane-3alpha,7alpha,12alpha-triol -> H2O + NADP(3-) + 5beta-cholestane-3alpha,7alpha,12alpha,26-tetrol | mitochondrion | 1.14.13.15 | HGNC:2605 | -
5-beta-cholestane-3-alpha,7-alpha,12-alpha-triol 27-hydroxylase | NADP(3-) + 5beta-cholestane-3alpha,7alpha,12alpha,26-tetrol -> H+ + NADPH(4-) + 3alpha,7alpha,12alpha-trihydroxy-5beta-cholestan-26-al | mitochondrion | - | HGNC:2605 | -
5-beta-cytochrome P450, family 27, subfamily A, polypeptide 1 | H+ + NADPH(4-) + dioxygen + 5beta-cholestane-3alpha,7alpha,26-triol -> 2 H2O + NADP(3-) + 3alpha,7alpha-dihydroxy-5beta-cholestan-26-al | mitochondrion | - | HGNC:2605 | -
Cytochrome P450 27 | cholesterol + H+ + NADPH(4-) + dioxygen -> H2O + NADP(3-) + 26-hydroxycholesterol | mitochondrion | 1.14.13.15 | HGNC:2605 | -

Genes: HGNC:387, HGNC:388, HGNC:451, HGNC:5213, HGNC:2605, HGNC:2653, HGNC:10606, HGNC:10996

Subsystem: Bile Acid Biosynthesis